Lactobacillus amylophilus DSM 20533 = JCM 1125 (Tjmoutinho/Lactobacillus): D-Glutamine and D-glutamate metabolism
Organism: Amylolactobacillus amylophilus DSM 20533 = JCM 1125
3 reactions and 5 genes.
The model file names no subsystems; reactions are grouped by the subsystem or pathway that their identifiers have in BiGG, VMH, KEGG or MetaCyc, so a group may be only a fragment of its pathway.

- L-Glutamate <=> D-Glutamate in the cytosol. glutamate racemase (EC 5.1.1.3), encoded by (1423721_._3_._peg_._846 or 1423721_._3_._peg_._847) or 1423721_._3_._peg_._1681.
- ATP + D-Glutamate + UDP-N-acetylmuramoyl-L-alanine => ADP + Phosphate + H+ + UDP-N-acetylmuramoyl-L-alanyl-D-glutamate in the cytosol. UDP-N-acetylmuramoyl-L-alanine:D-glutamate ligase(ADP-forming) (EC 6.3.2.9), encoded by 1423721_._3_._peg_._506 or 1423721_._3_._peg_._507.
- ATP + L-Alanine + UDP-MurNAc => ADP + Phosphate + H+ + UDP-N-acetylmuramoyl-L-alanine in the cytosol. UDP-N-acetylmuramate:L-alanine ligase (ADP-forming) (EC 6.3.2.8), no gene assigned.

Genes: 1423721_._3_._peg_._506, 1423721_._3_._peg_._507, 1423721_._3_._peg_._846, 1423721_._3_._peg_._847, 1423721_._3_._peg_._1681